Vitamin B6 metabolism in Clostridium sporogenes ATCC 15579
Subsystem of . (ModelSEED/MicrobiomeNotebooks), a genome-scale metabolic model of Clostridium sporogenes ATCC 15579. It holds 7 reactions and 5 genes.
The model file names no subsystems; reactions are grouped by the subsystem or pathway that their identifiers have in BiGG, VMH, KEGG or MetaCyc, so a group may be only a fragment of its pathway.

1. ATP:pyridoxal 5'-phosphotransferase, EC 2.7.1.35
   ATP + Pyridoxal → ADP + Pyridoxal phosphate + H+  (cytosol)
   Genes: IBJDOL_07520

2. O-Phospho-4-hydroxy-L-threonine phospho-lyase (adding water), EC 4.2.3.1
   H2O + 4-(Phosphonooxy)-threonine → Phosphate + 4-Hydroxy-L-threonine  (cytosol)
   Genes: IBJDOL_08845

3. ATP:pyridoxine 5'-phosphotransferase, EC 2.7.1.-, 2.7.1.35
   ATP + Pyridoxol → ADP + H+ + Pyridoxine phosphate  (cytosol)
   Genes: IBJDOL_07520

4. Pyridoxine 5-phosphate:oxygen oxidoreductase (deaminating), EC 1.4.3.5
   O2 + Pyridoxine phosphate → Pyridoxal phosphate + H2O2  (cytosol)
   Genes: IBJDOL_03465

5. ATP:pyridoxal 5'-phosphotransferase, EC 2.7.1.35
   ATP + PM → ADP + H+ + Pyridoxamine phosphate  (cytosol)
   Genes: IBJDOL_07520

6. Pyridoxamine-5'-phosphate:oxygen oxidoreductase (deaminating), EC 1.4.3.5
   H2O + O2 + Pyridoxamine phosphate → NH3 + Pyridoxal phosphate + H2O2  (cytosol)
   Genes: IBJDOL_03465

7. Pyridoxal 5-phosphate synthase
   L-Glutamine + Glyceraldehyde3-phosphate + D-Ribulose5-phosphate → 3 H2O + Phosphate + Pyridoxal phosphate + L-Glutamate + H+  (cytosol)
   Genes: IBJDOL_14040 and IBJDOL_14045

Genes: IBJDOL_03465, IBJDOL_07520, IBJDOL_08845, IBJDOL_14040, IBJDOL_14045